bin13.mdl (vicru93/Community-scale-metabolic-modelling-in-AD): Fructose and mannose metabolism
Organism: an organism or community that the file does not name
4 reactions and 7 genes.
The model file names no subsystems; reactions are grouped by the subsystem or pathway that their identifiers have in BiGG, VMH, KEGG or MetaCyc, so a group may be only a fragment of its pathway.

1. ATP:D-fructose-1-phosphate 6-phosphotransferase, EC 2.7.1.56
   ATP + D-fructose-1-phosphate => ADP + H+ + D-fructose-1,6-bisphosphate  (cytosol)
   Genes: bin13.fa_assembly.RAST.CDS.544 and bin13.fa_assembly.RAST.CDS.544_mRNA

2. D-sorbitol-6-phosphate:NAD 2-oxidoreductase, EC 1.1.1.140
   NAD + Sorbitol 6-phosphate <=> NADH + H+ + D-fructose-6-phosphate  (cytosol)
   Genes: bin13.fa_assembly.RAST.CDS.132

3. D-Fructose 1-phosphate D-glyceraldehyde-3-phosphate-lyase, EC 4.1.2.13
   D-fructose-1-phosphate <=> Glycerone-phosphate + D-Glyceraldehyde  (cytosol)
   Genes: bin13.fa_assembly.RAST.CDS.308_mRNA and bin13.fa_assembly.RAST.CDS.308

4. D-Mannose 6-phosphate 1,6-phosphomutase, EC 5.4.2.8
   D-mannose-6-phosphate <=> D-Mannose1-phosphate  (cytosol)
   Genes: bin13.fa_assembly.RAST.CDS.745 and bin13.fa_assembly.RAST.CDS.745_mRNA

Genes: bin13.fa_assembly.RAST.CDS.544, bin13.fa_assembly.RAST.CDS.544_mRNA, bin13.fa_assembly.RAST.CDS.132, bin13.fa_assembly.RAST.CDS.308_mRNA, bin13.fa_assembly.RAST.CDS.308, bin13.fa_assembly.RAST.CDS.745, bin13.fa_assembly.RAST.CDS.745_mRNA